One subsystem of Lactobacillus salivarius strain CCuG44481 (Tjmoutinho/Lactobacillus), a genome-scale metabolic model of Ligilactobacillus salivarius: 7 reactions and 8 genes.
The model file names no subsystems; reactions are grouped by the subsystem or pathway that their identifiers have in BiGG, VMH, KEGG or MetaCyc, so a group may be only a fragment of its pathway.

reaction | equation | compartment | EC | gene rule | PMID
dTTP:alpha-D-glucose-1-phosphate thymidylyltransferase | Glucose-1-phosphate + TTP <-> PPi + dTDPglucose | cytosol | 2.7.7.24 | 1624__SBML_DOT@SBML_DOT__peg_._1283 | -
dTDPglucose 4,6-hydro-lyase | dTDPglucose -> H2O + dTDP-4-oxo-6-deoxy-D-glucose | cytosol | 4.2.1.46 | 1624__SBML_DOT@SBML_DOT__peg_._1281 | -
dTDP-4-dehydro-6-deoxy-D-glucose 3,5-epimerase | dTDP-4-oxo-6-deoxy-D-glucose <-> dTDP-4-oxo-L-rhamnose | cytosol | 5.1.3.13 | 1624__SBML_DOT@SBML_DOT__peg_._1282 | -
dTDP-6-deoxy-L-mannose:NADP+ 4-oxidoreductase | NADP + dTDP-rhamnose <-> NADPH + H+ + dTDP-4-oxo-L-rhamnose | cytosol | 1.1.1.133 | 1624__SBML_DOT@SBML_DOT__peg_._1280 or 1624__SBML_DOT@SBML_DOT__peg_._1280 | -
1D-myo-Inositol 3-phosphate phosphohydrolase | H2O + Inositol 3-phosphate -> Phosphate + L-Inositol | cytosol | 3.1.3.25 | 1624__SBML_DOT@SBML_DOT__peg_._409 | -
ATP:streptomycin 6-phosphotransferase | ATP + Streptomycin <-> ADP + Streptomycin 6-phosphate | cytosol | 2.7.1.72 | 1624__SBML_DOT@SBML_DOT__peg_._1353 or 1624__SBML_DOT@SBML_DOT__peg_._275 | -
ATP:D-glucose 6-phosphotransferase | ATP + D-Glucose <-> ADP + H+ + D-glucose-6-phosphate | cytosol | 2.7.1.1, 2.7.1.2 | 1624__SBML_DOT@SBML_DOT__peg_._309 | -

Genes: 1624__SBML_DOT@SBML_DOT__peg_._1282, 1624__SBML_DOT@SBML_DOT__peg_._1281, 1624__SBML_DOT@SBML_DOT__peg_._1283, 1624__SBML_DOT@SBML_DOT__peg_._409, 1624__SBML_DOT@SBML_DOT__peg_._1353, 1624__SBML_DOT@SBML_DOT__peg_._275, 1624__SBML_DOT@SBML_DOT__peg_._309, 1624__SBML_DOT@SBML_DOT__peg_._1280

Subsystem: Streptomycin biosynthesis